E. coli iJR904 (bioasp/meneco-pp): Putative Transporters
Organism: an organism or community that the file does not name
4 reactions.
The model file names no subsystems; reactions are grouped by the subsystem or pathway that their identifiers have in BiGG, VMH, KEGG or MetaCyc, so a group may be only a fragment of its pathway.

reaction | equation | compartment | EC | gene rule | PMID
CYNTt2: Cyanate transport via proton symport | Cyanate [extraorganism] + H+ [extraorganism] -> H+ [cytosol] + Cyanate [cytosol] | several | - | - | -
GLUABUTt7: 4-aminobutyrate/glutamate antiport | 4-Aminobutanoate [cytosol] + glu-L [extraorganism] <-> 4-Aminobutanoate [extraorganism] + glu-L [cytosol] | several | - | - | -
HPPPNt2r: 3-(3-hydroxyphenyl)propionate transport via proton symport, reversible | 3-(3-hydroxy-phenyl)propionate [extraorganism] + H+ [extraorganism] <-> H+ [cytosol] + 3-(3-hydroxy-phenyl)propionate [cytosol] | several | - | - | -
PPPNt2r: 3-phenylpropionate transport via proton symport, reversible | H+ [extraorganism] + Phenylpropanoate [extraorganism] <-> H+ [cytosol] + Phenylpropanoate [cytosol] | several | - | - | -